Megasphaera_elsdenii (ChildrenGutMicrobialGEMs): Glycerophospholipid metabolism
Organism: Megasphaera elsdenii
4 reactions.

- H2O + Glycerophosphoethanolamine → Aminoethanol + Glycerol-3-phosphate in the cyrosol. sn-Glycero-3-phosphoethanolamine glycerophosphohydrolase (EC 3.1.4.2), no gene assigned.
- NADP + Glycerol-3-phosphate ⇌ H+ + NADPH + Glycerone-phosphate in the cyrosol. sn-Glycerol-3-phosphate:NADP+ 2-oxidoreductase (EC 1.1.1.261), no gene assigned.
- NAD + Glycerol-3-phosphate ⇌ H+ + NADH + Glycerone-phosphate in the cyrosol. sn-Glycerol-3-phosphate:NAD+ 2-oxidoreductase (EC 1.1.1.261), no gene assigned.
- H2O + Glycerophosphocholine → Glycerol-3-phosphate + Choline in the cyrosol. sn-Glycero-3-phosphocholine glycerophosphohydrolase (EC 3.1.4.2), no gene assigned.